Phosphatidylcholine Biosynthesis PC(18:1(9Z)/22:0) (SMP0070177, PW071193)

Organism: Mus musculus
Category: Metabolite Pathway / Metabolic
Propagated by homology from PW015310

Summary:
Phosphatidylcholines (PC) are a class of phospholipids that incorporate a phosphocholine headgroup into a diacylglycerol backbone. They are the most abundant phospholipid in eukaryotic cell membranes and has both structural and signalling roles. In eukaryotes, there exist two phosphatidylcholine biosynthesis pathways: the Kennedy pathway and the methylation pathway. The Kennedy pathway begins with the direct phosphorylation of free choline into phosphocholine followed by conversion into CDP-choline and subsequently phosphatidylcholine. It is the major synthesis route in animals. The methylation pathway involves the 3 successive methylations of phosphatidylethanolamine to form phosphatidylcholine. The first reaction of the Kennedy pathway involves the cytosol-localized enzyme choline/ethanolamine kinase catalyzing the conversion of choline into phosphocholine. Second, choline-phosphate cytidylyltransferase, localized to the endoplasmic reticulum membrane, catalyzes the conversion of phosphocholine to CDP-choline. Last, choline/ethanolaminephosphotransferase catalyzes phosphatidylcholine biosynthesis from CDP-choline. It requires either magnesium or manganese ions as cofactors. A parallel Kennedy pathway forms phosphatidylethanolamine from ethanolamine - the only difference being a different enzyme, ethanolamine-phosphate cytidylyltransferase, catalyzing the second step. Phosphatidylethanolamine is also synthesized from phosphatidylserine in the mitochondrial membrane by phosphatidylserine decarboxylase. Phosphatidylethanolamine funnels into the methylation pathway in which phosphatidylethanolamine N-methyltransferase (PEMT) then catalyzes three sequential N-methylation steps to convert phosphatidylethanolamine to phosphatidylcholine. PEMT uses S-adenosyl-L-methionine as a methyl donor.

Reactions and transport:
1. Ethanolamine + Adenosine triphosphate => Adenosine diphosphate + Hydrogen Ion + O-Phosphoethanolamine; enzyme: Choline kinase alpha (Chka); EC 2.7.1.82
2. Cytidine triphosphate + O-Phosphoethanolamine => CDP-Ethanolamine + Pyrophosphate; enzyme: Ethanolamine-phosphate cytidylyltransferase (Pcyt2); EC 2.7.7.14
3. CDP-Ethanolamine + DG(18:1(9Z)/22:0/0:0) => Cytidine monophosphate + PE(18:1(9Z)/22:0); enzyme: Choline/ethanolaminephosphotransferase 1 (Cept1)
4. Transport: PE(18:1(9Z)/22:0) [Mitochondrial Inner Membrane] => PE(18:1(9Z)/22:0) [Mitochondrial membrane]
5. Transport: PE(18:1(9Z)/22:0) [Endoplasmic Reticulum Membrane] => PE(18:1(9Z)/22:0) [Mitochondrial membrane]
6. PE(18:1(9Z)/22:0) + S-Adenosylmethionine => S-Adenosylhomocysteine + PE-NMe(18:1(9Z)/22:0); enzyme: Phosphatidylethanolamine N-methyltransferase (Pemt)
7. PE-NMe(18:1(9Z)/22:0) + S-Adenosylmethionine => S-Adenosylhomocysteine + PE-NMe2(18:1(9Z)/22:0); enzyme: Phosphatidylethanolamine N-methyltransferase (Pemt); EC 2.1.1.71
8. S-Adenosylmethionine + PE-NMe2(18:1(9Z)/22:0) => S-Adenosylhomocysteine + PC(18:1(9Z)/22:0); enzyme: Phosphatidylethanolamine N-methyltransferase (Pemt); EC 2.1.1.71
9. Transport: PC(18:1(9Z)/22:0) [Endoplasmic Reticulum Membrane] => PC(18:1(9Z)/22:0) [Mitochondrial membrane]
10. Choline + Adenosine triphosphate => Adenosine diphosphate + Phosphorylcholine; enzyme: Choline kinase alpha (Chka)
11. Cytidine triphosphate + Phosphorylcholine => CDP-Choline + Pyrophosphate; enzyme: Choline-phosphate cytidylyltransferase A (Pcyt1a); EC 2.7.7.15
12. CDP-Choline + DG(18:1(9Z)/22:0/0:0) => Cytidine monophosphate + PC(18:1(9Z)/22:0) + Hydrogen Ion; enzyme: Choline/ethanolaminephosphotransferase 1 (Cept1)
13. PS(18:1(9Z)/22:0) => Carbon dioxide + PE(18:1(9Z)/22:0); enzyme: Phosphatidylserine decarboxylase proenzyme, mitochondrial (Pisd)

Proteins:
Choline-phosphate cytidylyltransferase A (Pcyt1a, P49586); Ethanolamine-phosphate cytidylyltransferase (Pcyt2, Q922E4); Choline kinase alpha (Chka, O54804); Choline/ethanolaminephosphotransferase 1 (Cept1, Q8BGS7); Phosphatidylethanolamine N-methyltransferase (Pemt, Q61907); Phosphatidylserine decarboxylase proenzyme, mitochondrial (Pisd, Q8BSF4)

Metabolites:
Adenosine diphosphate; Adenosine triphosphate; CDP-Choline; CDP-Ethanolamine; Carbon dioxide; Choline; Cytidine monophosphate; Cytidine triphosphate; DG(18:1(9Z)/22:0/0:0); Ethanolamine; Hydrogen Ion; O-Phosphoethanolamine; PC(18:1(9Z)/22:0); PE(18:1(9Z)/22:0); PE-NMe(18:1(9Z)/22:0); PE-NMe2(18:1(9Z)/22:0); PS(18:1(9Z)/22:0); Phosphorylcholine; Pyrophosphate; S-Adenosylhomocysteine; S-Adenosylmethionine

References:
PMID 15489334, PMID 21183079, PMID 19468303, PMID 15161093, PMID 12693553